Methane metabolism - Lacticaseibacillus paracasei ATCC 334
KEGG pathway lca00680
Organism: Lacticaseibacillus paracasei ATCC 334 (Prokaryotes > Bacteria > Bacilli > Lacticaseibacillus)
The steps and any description are KEGG's general ones. This genome's genes are matched to them by orthology.
Only part of this genome's gene assignments is listed here.
Class: Metabolism > Energy metabolism

Formaldehyde assimilation, ribulose monophosphate pathway (module M00345, partly present)
Step 1: D-Ribulose 5-phosphate + Formaldehyde => D-arabino-Hex-3-ulose 6-phosphate. Reaction R05338.
Step 2: D-arabino-Hex-3-ulose 6-phosphate => D-Fructose 6-phosphate. Reaction R05339.
Step 3: D-Fructose 6-phosphate => D-Fructose 1,6-bisphosphate. ATP + D-Fructose 6-phosphate <=> ADP + D-Fructose 1,6-bisphosphate (R00756, EC 2.7.1.11). Catalysed by 6-phosphofructokinase 1: LSEI_1364.
Step 4: D-Fructose 1,6-bisphosphate <=> D-Glyceraldehyde 3-phosphate. D-Fructose 1,6-bisphosphate <=> Glycerone phosphate + D-Glyceraldehyde 3-phosphate (R01068, EC 4.1.2.13). Catalysed by fructose-bisphosphate aldolase, class II: LSEI_0328, LSEI_0432, LSEI_2704.

Further reactions
- Glycine => L-Serine. 5,10-Methylenetetrahydrofolate + Glycine + H2O <=> Tetrahydrofolate + L-Serine (R00945, EC 2.1.2.1). Catalysed by glycine hydroxymethyltransferase: LSEI_1158.
- 2-Phospho-D-glycerate <=> Phosphoenolpyruvate. 2-Phospho-D-glycerate <=> Phosphoenolpyruvate + H2O (R00658, EC 4.2.1.11). Catalysed by enolase 1/2/3: LSEI_0970.
- Acetyl phosphate <=> Acetyl-CoA. Acetyl-CoA + Orthophosphate <=> CoA + Acetyl phosphate (R00230, EC 2.3.1.8). Catalysed by phosphate acetyltransferase: LSEI_0996.
- D-Fructose 1,6-bisphosphate => D-Fructose 6-phosphate. D-Fructose 1,6-bisphosphate + H2O <=> D-Fructose 6-phosphate + Orthophosphate (R00762, EC 3.1.3.11). Catalysed by fructose-1,6-bisphosphatase III: LSEI_2045.
- L-Serine => 5,10-Methylenetetrahydromethanopterin. L-Serine + 5,6,7,8-Tetrahydromethanopterin <=> 5,10-Methylenetetrahydromethanopterin + Glycine + H2O (R09099, EC 2.1.2.1). Catalysed by glycine hydroxymethyltransferase: LSEI_1158.
- 2-Phospho-D-glycerate <=> 3-Phospho-D-glycerate (R01518, EC 5.4.2.11). Catalysed by 2,3-bisphosphoglycerate-dependent phosphoglycerate mutase: LSEI_1702.
